Arginine and proline metabolism in Corynebacterium pseudotuberculosis CIP 52.97
Subsystem of Path2Models BMID000000142413, a genome-scale metabolic model of Corynebacterium pseudotuberculosis CIP 52.97. It holds 20 reactions and 17 genes.
The model assigns no subsystems; reactions are grouped by the KEGG pathway of their KEGG reaction, so a group may be only a fragment of its pathway. Arrows are two-way because the pipeline did not curate directions.

- 2 H(+) + urea + H2O <=> CO(2) + 2 NH4(+) in the intracellular. Urea amidohydrolase (EC 3.5.1.5), encoded by CpCIP5297_1947 or CpCIP5297_1948 or CpCIP5297_1949.
- H2O + NADP(+) + L-glutamate <=> H(+) + NH4(+) + 2-oxoglutarate + NADPH in the intracellular. L-Glutamate:NADP+ oxidoreductase (deaminating) (EC 1.4.1.13, 1.4.1.2, 1.4.1.3, 1.4.1.4), encoded by CpCIP5297_1364.
- H2O + NAD(+) + L-glutamate <=> H(+) + NADH(2-) + NH4(+) + 2-oxoglutarate in the intracellular. L-glutamate:NAD+ oxidoreductase (deaminating) (EC 1.4.1.2, 1.4.1.3, 1.4.1.4), encoded by CpCIP5297_1364.
- H(+) + H(+) + NADH(2-) + (S)-1-pyrroline-5-carboxylate <=> L-proline + NAD(+) in the intracellular. L-Proline:NAD+ 5-oxidoreductase (EC 1.5.1.2, 1.5.99.8), encoded by CpCIP5297_0270.
- H(+) + H(+) + NADH(2-) + 1-pyrroline-3-hydroxy-5-carboxylate <=> NAD(+) + trans-4-hydroxy-L-proline zwitterion in the intracellular. trans-4-Hydroxy-L-proline:NAD+ 5-oxidoreductase (EC 1.5.1.12, 1.5.1.2), encoded by CpCIP5297_0270.
- H(+) + H(+) + NADPH + 1-pyrroline-3-hydroxy-5-carboxylate <=> NADP(+) + trans-4-hydroxy-L-proline zwitterion in the intracellular. trans-4-Hydroxy-L-proline:NADP+ 5-oxidoreductase (EC 1.5.1.12, 1.5.1.2), encoded by CpCIP5297_0270.
- H(+) + FADH2 + 1-pyrroline-3-hydroxy-5-carboxylate <=> trans-4-hydroxy-L-proline zwitterion + FAD in the intracellular. trans-4-Hydroxy-L-proline:(acceptor) oxidoreductase (EC 1.5.-.-, 1.5.1.12, 1.5.99.8), encoded by CpCIP5297_0270.
- H(+) + N-acetyl-L-gamma-glutamyl phosphate(3-) + NADPH <=> 2-acetamido-5-oxopentanoate + NADP(+) + phosphate in the intracellular. N-acetyl-L-glutamate-5-semialdehyde:NADP+ 5-oxidoreductase (phosphrylating) (EC 1.2.1.38), encoded by CpCIP5297_0969.
- 2 H(+) + (S)-1-pyrroline-5-carboxylate + NADPH <=> L-proline + NADP(+) in the intracellular. L-Proline:NADP+ 5-oxidoreductase (EC 1.5.1.2), encoded by CpCIP5297_0270.
- H(+) + L-gamma-glutamyl phosphate(2-) + NADPH <=> L-glutamic 5-semialdehyde zwitterion + NADP(+) + phosphate in the intracellular. L-glutamate-5-semialdehyde:NADP+ 5-oxidoreductase (phosphorylating) (EC 1.2.1.41), encoded by CpCIP5297_1591.
- H2O + a peptide <=> L-proline + a peptide in the intracellular. R00135 (EC 3.4.11.5), encoded by CpCIP5297_0711.
- L-ornithinium(1+) <=> L-proline + NH4(+) in the intracellular. L-ornithine ammonia-lyase (cyclizing; L-proline-forming) (EC 4.3.1.12), encoded by CpCIP5297_0632 or CpCIP5297_1603.
- H(+) + L-glutamine zwitterion + ADP + phosphate <=> NH4(+) + ATP + L-glutamate in the intracellular. L-Glutamate:ammonia ligase (ADP-forming) (EC 6.3.1.2), encoded by CpCIP5297_1472 or CpCIP5297_1493.
- H2O + L-glutamine zwitterion <=> NH4(+) + L-glutamate in the intracellular. L-Glutamine amidohydrolase (EC 1.4.1.13, 1.4.7.1, 3.5.1.2, 3.5.1.38, 4.3.3.6, 6.3.5.4, 6.3.5.5), encoded by CpCIP5297_1472 or CpCIP5297_1493.
- H(+) + AH2 + (S)-1-pyrroline-5-carboxylate <=> L-proline + an oxidized electron acceptor in the intracellular. L-proline:(acceptor) oxidoreductase (EC 1.5.99.8), encoded by CpCIP5297_0270.
- L-argininium(1+) + fumarate(2-) <=> (N(omega)-L-arginino)succinate(1-) in the intracellular. 2-(Nomega-L-arginino)succinate arginine-lyase (fumarate-forming) (EC 4.3.2.1), encoded by CpCIP5297_0976.
- H(+) + diphosphate(3-) + AMP + (N(omega)-L-arginino)succinate(1-) <=> L-citrulline zwitterion + ATP + L-aspartate(1-) in the intracellular. L-Citrulline:L-aspartate ligase (AMP-forming) (EC 6.3.4.5), encoded by CpCIP5297_0975.
- H(+) + L-citrulline zwitterion + phosphate <=> L-ornithinium(1+) + carbamoyl phosphate(2-) in the intracellular. Carbamoyl-phosphate:L-ornithine carbamoyltransferase (EC 2.1.3.3), encoded by CpCIP5297_0973.
- ATP + N-acetyl-L-glutamate(2-) <=> N-acetyl-L-gamma-glutamyl phosphate(3-) + ADP in the intracellular. ATP:N-acetyl-L-glutamate 5-phosphotransferase (EC 2.7.2.8), encoded by CpCIP5297_0971.
- pyruvate + glyoxylate <=> D-4-hydroxy-2-oxoglutarate in the intracellular. D-4-Hydroxy-2-oxoglutarate glyoxylate-lyase (EC 4.1.1.3, 4.1.2.14, 4.1.3.16), encoded by CpCIP5297_0578.

Genes: CpCIP5297_1947, CpCIP5297_1948, CpCIP5297_1949, CpCIP5297_0975, CpCIP5297_0976, CpCIP5297_1364, CpCIP5297_1472, CpCIP5297_1493, CpCIP5297_0973, CpCIP5297_0971, CpCIP5297_0969, CpCIP5297_0270, CpCIP5297_0711, CpCIP5297_0578, CpCIP5297_1591, CpCIP5297_0632, CpCIP5297_1603